One subsystem of SRR9220670.asm1 (Gibbons-Lab/2021_microbiome_course_data), a genome-scale metabolic model of an organism or community that the file does not name: 5 reactions and 2 genes.
The model file names no subsystems; reactions are grouped by the subsystem or pathway that their identifiers have in BiGG, VMH, KEGG or MetaCyc, so a group may be only a fragment of its pathway.

reaction | equation | compartment | EC | gene rule | PMID
Geranylgeranyltranstransferase | Geranylgeranyl diphosphate + Isopentenyl diphosphate => All trans Pentaprenyl diphosphate + Diphosphate | cytosol | 2.5.1.81 | k141_29_81 | -
Trans pentaprenyltranstransferase | Isopentenyl diphosphate + All trans Pentaprenyl diphosphate => All trans Hexaprenyl diphosphate + Diphosphate | cytosol | 2.5.1.- | k141_29_81 | -
Hydroxymethylglutaryl-CoA lyase | Hydroxymethylglutaryl CoA => Acetoacetate + Acetyl-CoA | cytosol | 4.1.3.4 | - | -
MECDPDH4E | 2-C-methyl-D-erythritol 2,4-cyclodiphosphate + Reduced ferredoxin + H+ <=> Oxidized ferredoxin + 1-hydroxy-2-methyl-2-(E)-butenyl 4-diphosphate + H2O | cytosol | - | k141_29_26 | -
2C-methyl-D-erythritol 2,4 cyclodiphosphate dehydratase | 2-C-methyl-D-erythritol 2,4-cyclodiphosphate + Nicotinamide adenine dinucleotide phosphate - reduced => 1-hydroxy-2-methyl-2-(E)-butenyl 4-diphosphate + H2O + Nicotinamide adenine dinucleotide phosphate | cytosol | - | k141_29_26 | -

Subsystem: Terpenoid backbone biosynthesis